flavin biosynthesis III (fungi) in Streptococcus gordonii str. Challis substr. CH1
Subsystem of Generated by homology with MetaCyc database (JunGeng/Microbiota-D3), a genome-scale metabolic model of Streptococcus gordonii str. Challis substr. CH1. It holds 3 reactions and 3 genes.

reaction | equation | compartment | EC | gene rule | PMID
RIBOPHOSPHAT-RXN: 5-amino-6-(5-phospho-D-ribitylamino)uracil phosphatase | 5-amino-6-(5-phospho-D-ribitylamino)uracil + H2O => 5-amino-6-(D-ribitylamino)uracil + phosphate | system | 3.1.3.104 | WP_011999937.1 or WP_012000244.1 | -
RIBOFLAVINKIN-RXN: riboflavin kinase | ATP + riboflavin => ADP + FMN + H+ | system | 2.7.1.26 | WP_012000463.1 | -
FADSYN-RXN: FAD synthetase;FMN adenylyltransferase | ATP + FMN + H+ => FAD + diphosphate | system | 2.7.7.2 | WP_012000463.1 | -

Genes: WP_012000463.1, WP_011999937.1, WP_012000244.1